Butanoate metabolism in Streptococcus mutans TCI 96
Subsystem of AGORA2 Streptococcus mutans TCI 96, a genome-scale metabolic model of Streptococcus mutans TCI 96, version 2.01. It holds 5 reactions and 9 genes.

- (S)-2-Acetolactate + H+ → (R)-Acetoin + CO2 in the cytosol. acetolactate decarboxylase (EC 4.1.1.5), encoded by K5M_RS0106085 or budA. MetaNetX MNXR79588.
- (R)-Acetoin + CoA + NAD+ ⇌ Acetaldehyde + Acetyl-CoA + H+ + NADH in the cytosol. acetoin dehydrogenase complex (EC 2.3.1.190), encoded by K5M_RS0100505 and K5M_RS0100500 and K5M_RS0100490 and K5M_RS0100495. MetaNetX MNXR9077.
- R R 2 3 Butanediol + NAD+ ⇌ (R)-Acetoin + H+ + NADH in the cytosol. R R butanediol dehydrogenase (EC 1.1.1.4), encoded by K5M_RS0105720. MetaNetX MNXR79587.
- crotonoyl-CoA(4-) + H+ + NADH ⇌ Butanoyl-CoA + NAD+ in the cytosol. acyl-CoA dehydrogenase (butanoyl-CoA) (EC 1.3.8.1), encoded by K5M_RS0104105. MetaNetX MNXR410.
- H2O + NAD+ + Succinic semialdehyde ⇌ 2 H+ + NADH + Succinate in the cytosol. succinate-semialdehyde dehydrogenase (NAD), reversible (EC 1.2.1.16, 1.2.1.24), encoded by K5M_RS0109045. MetaNetX MNXR4909.

Genes: K5M_RS0106085, budA, K5M_RS0104105, K5M_RS0100505, K5M_RS0100500, K5M_RS0100490, K5M_RS0100495, K5M_RS0105720, K5M_RS0109045